# Biosynthesis of nucleotide sugars - Saccharomonospora viridis
KEGG pathway svi01250
Organism: Saccharomonospora viridis (Prokaryotes > Bacteria > Actinomycetota > Saccharomonospora)
Projected from a reference pathway through KEGG orthologs, so not all of it need apply to this organism.
Class: Pathway map

UDP-MurNAc biosynthesis, Fru-6P => UDP-MurNAc (module M00995, complete in this genome):
1) D-Fructose 6-phosphate => D-Glucosamine 6-phosphate. L-Glutamine + D-Fructose 6-phosphate <=> L-Glutamate + D-Glucosamine 6-phosphate (R00768, EC 2.6.1.16). Catalysed by glutamine---fructose-6-phosphate transaminase (isomerizing): Svir_04560, Svir_34700.
2) D-Glucosamine 6-phosphate => alpha-D-Glucosamine 1-phosphate. alpha-D-Glucosamine 1-phosphate <=> D-Glucosamine 6-phosphate (R02060, EC 5.4.2.10). Catalysed by phosphoglucosamine mutase: Svir_04460.
3) alpha-D-Glucosamine 1-phosphate => N-Acetyl-alpha-D-glucosamine 1-phosphate. Acetyl-CoA + alpha-D-Glucosamine 1-phosphate <=> CoA + N-Acetyl-alpha-D-glucosamine 1-phosphate (R05332, EC 2.3.1.157). Catalysed by bifunctional UDP-N-acetylglucosamine pyrophosphorylase / glucosamine-1-phosphate N-acetyltransferase: Svir_32360.
4) N-Acetyl-alpha-D-glucosamine 1-phosphate => UDP-N-acetyl-alpha-D-glucosamine. UTP + N-Acetyl-alpha-D-glucosamine 1-phosphate <=> Diphosphate + UDP-N-acetyl-alpha-D-glucosamine (R00416, EC 2.7.7.23). Catalysed by bifunctional UDP-N-acetylglucosamine pyrophosphorylase / glucosamine-1-phosphate N-acetyltransferase: Svir_32360.
5) UDP-N-acetyl-alpha-D-glucosamine => UDP-N-acetyl-3-(1-carboxyvinyl)-D-glucosamine. Phosphoenolpyruvate + UDP-N-acetyl-alpha-D-glucosamine <=> UDP-N-acetyl-3-(1-carboxyvinyl)-D-glucosamine + Orthophosphate (R00660, EC 2.5.1.7). Catalysed by UDP-N-acetylglucosamine 1-carboxyvinyltransferase: Svir_29510.
6) UDP-N-acetyl-3-(1-carboxyvinyl)-D-glucosamine => UDP-N-acetylmuramate. UDP-N-acetylmuramate + NAD+ <=> UDP-N-acetyl-3-(1-carboxyvinyl)-D-glucosamine + NADH + H+ (R03191, EC 1.3.1.98). Catalysed by UDP-N-acetylmuramate dehydrogenase: Svir_02620. Alternatively: UDP-N-acetylmuramate + NADP+ <=> UDP-N-acetyl-3-(1-carboxyvinyl)-D-glucosamine + NADPH + H+ (R03192, EC 1.3.1.98). Catalysed by UDP-N-acetylmuramate dehydrogenase: Svir_02620.

GDP-D-Rha4N biosynthesis, Fru-6P => GDP-D-Rha4N (module M01006, complete in this genome):
1) D-Fructose 6-phosphate <=> D-Mannose 6-phosphate. D-Mannose 6-phosphate <=> D-Fructose 6-phosphate (R00772, EC 5.3.1.8). Catalysed by mannose-6-phosphate isomerase: Svir_28540, Svir_30990.
2) D-Mannose 6-phosphate <=> D-Mannose 1-phosphate (R01818, EC 5.4.2.8). Catalysed by phosphomannomutase: Svir_05620, Svir_31020.
3) D-Mannose 1-phosphate => GDP-mannose. GTP + D-Mannose 1-phosphate <=> Diphosphate + GDP-mannose (R00885, EC 2.7.7.13). Catalysed by mannose-1-phosphate guanylyltransferase: Svir_06180.
4) GDP-mannose => GDP-4-dehydro-6-deoxy-D-mannose. GDP-mannose <=> GDP-4-dehydro-6-deoxy-D-mannose + H2O (R00888, EC 4.2.1.47). Catalysed by GDPmannose 4,6-dehydratase: Svir_00720.
5) GDP-4-dehydro-6-deoxy-D-mannose => GDP-4-amino-4,6-dideoxy-alpha-D-mannose. GDP-4-amino-4,6-dideoxy-alpha-D-mannose + 2-Oxoglutarate <=> GDP-4-dehydro-6-deoxy-D-mannose + L-Glutamate (R10460, EC 2.6.1.102). Catalysed by perosamine synthetase: Svir_01980.

UDP-Gal biosynthesis, Gal => UDP-Gal (module M00554, complete in this genome):
1) alpha-D-Galactose => alpha-D-Galactose 1-phosphate. ATP + alpha-D-Galactose <=> ADP + alpha-D-Galactose 1-phosphate (R01092, EC 2.7.1.6). Catalysed by galactokinase: Svir_14320.
2) alpha-D-Galactose 1-phosphate => UDP-alpha-D-galactose. UDP-glucose + alpha-D-Galactose 1-phosphate <=> D-Glucose 1-phosphate + UDP-alpha-D-galactose (R00955, EC 2.7.7.12). Catalysed by UDPglucose--hexose-1-phosphate uridylyltransferase: Svir_14300, Svir_32740.

UDP-Galf biosynthesis, UDP-Glc => UDP-Galf (module M01004, complete in this genome):
1) UDP-glucose <=> UDP-alpha-D-galactose (R00291, EC 5.1.3.2). Catalysed by UDP-glucose 4-epimerase: Svir_02770, Svir_23780, Svir_27520, Svir_33900.
2) UDP-alpha-D-galactose <=> UDP-alpha-D-galactofuranose (R00505, EC 5.4.99.9). Catalysed by UDP-galactopyranose mutase: Svir_01310.

ADP-LDmanHep biosynthesis, sedoheptulose-7P => ADP-LDmanHep (module M00064, partly present):
1) Sedoheptulose 7-phosphate <=> D-glycero-beta-D-manno-Heptose 7-phosphate (R05645, EC 5.3.1.28). Catalysed by D-sedoheptulose 7-phosphate isomerase: Svir_08080, Svir_08100, Svir_11240.
2) D-glycero-beta-D-manno-Heptose 7-phosphate => D-glycero-beta-D-manno-Heptose 1,7-bisphosphate. ATP + D-glycero-beta-D-manno-Heptose 7-phosphate <=> ADP + D-glycero-beta-D-manno-Heptose 1,7-bisphosphate (R05646, EC 2.7.1.167). Catalysed by D-beta-D-heptose 7-phosphate kinase / D-beta-D-heptose 1-phosphate adenosyltransferase: Svir_11230.
3) D-glycero-beta-D-manno-Heptose 1,7-bisphosphate => D-glycero-beta-D-manno-Heptose 1-phosphate. Reaction R05647. No gene is listed for this step.
4) D-glycero-beta-D-manno-Heptose 1-phosphate => ADP-D-glycero-beta-D-manno-heptose. ATP + D-glycero-beta-D-manno-Heptose 1-phosphate <=> Diphosphate + ADP-D-glycero-beta-D-manno-heptose (R05644, EC 2.7.7.70). Catalysed by D-beta-D-heptose 7-phosphate kinase / D-beta-D-heptose 1-phosphate adenosyltransferase: Svir_11230.
5) ADP-D-glycero-beta-D-manno-heptose => ADP-L-glycero-beta-D-manno-heptose. Reaction R05176. No gene is listed for this step.

UDP-Glc biosynthesis, Glc => UDP-Glc (module M00549, partly present):
1) alpha-D-Glucose => alpha-D-Glucose 6-phosphate. ATP + alpha-D-Glucose <=> ADP + alpha-D-Glucose 6-phosphate (R01786, EC 2.7.1.2). Catalysed by glucokinase: Svir_16630, Svir_24860. Alternatively: Polyphosphate + alpha-D-Glucose <=> Polyphosphate + alpha-D-Glucose 6-phosphate (R02189, EC 2.7.1.63). Catalysed by polyphosphate glucokinase: Svir_24320.
2) alpha-D-Glucose 6-phosphate => D-Glucose 1-phosphate. Reaction R00959. No gene is listed for this step.
3) D-Glucose 1-phosphate => UDP-glucose. UTP + D-Glucose 1-phosphate <=> Diphosphate + UDP-glucose (R00289, EC 2.7.7.9). Catalysed by UTP--glucose-1-phosphate uridylyltransferase: Svir_32670.

dTDP-L-Rha biosynthesis, Glc-1P => dTDP-L-Rha (module M00793, partly present):
1) D-Glucose 1-phosphate => dTDP-glucose. dTTP + D-Glucose 1-phosphate <=> Diphosphate + dTDP-glucose (R02328, EC 2.7.7.24). Catalysed by glucose-1-phosphate thymidylyltransferase: Svir_03410.
2) dTDP-glucose => dTDP-4-oxo-6-deoxy-D-glucose. dTDP-glucose <=> dTDP-4-oxo-6-deoxy-D-glucose + H2O (R06513, EC 4.2.1.46). Catalysed by dTDP-glucose 4,6-dehydratase: Svir_06090, Svir_11280.
3) dTDP-4-oxo-6-deoxy-D-glucose => dTDP-4-dehydro-beta-L-rhamnose. Reaction R06514. No gene is listed for this step.
4) dTDP-4-dehydro-beta-L-rhamnose => dTDP-L-rhamnose. dTDP-L-rhamnose + NADP+ <=> dTDP-4-dehydro-beta-L-rhamnose + NADPH + H+ (R02777, EC 1.1.1.133). Catalysed by dTDP-4-dehydrorhamnose reductase: Svir_06100.

dTDP-L-megosamine biosynthesis (module M00800, partly present):
1) dTDP-4-oxo-6-deoxy-D-glucose => dTDP-3,4-dioxo-2,6-dideoxy-D-glucose. dTDP-4-oxo-6-deoxy-D-glucose <=> dTDP-3,4-dioxo-2,6-dideoxy-D-glucose + H2O (R05518, EC 4.2.1.159). Catalysed by dTDP-4-dehydro-6-deoxy-alpha-D-glucopyranose 2,3-dehydratase: Svir_29870.
2) dTDP-3,4-dioxo-2,6-dideoxy-D-glucose => dTDP-3-amino-2,3,6-trideoxy-4-keto-D-glucose. dTDP-3,4-dioxo-2,6-dideoxy-D-glucose + L-Glutamate <=> dTDP-3-amino-2,3,6-trideoxy-4-keto-D-glucose + 2-Oxoglutarate (R06631, EC 2.6.1.-). Catalysed by dTDP-3-amino-2,3,6-trideoxy-4-keto-D-glucose/dTDP-3-amino-3,4,6-trideoxy-alpha-D-glucose/dTDP-2,6-dideoxy-D-kanosamine transaminase: Svir_29860.
3) dTDP-3-amino-2,3,6-trideoxy-4-keto-D-glucose => dTDP-3-N,N-dimethylamino-2,3,6-trideoxy-4-keto-D-glucose. Reaction R11045. No gene is listed for this step.
4) dTDP-3-N,N-dimethylamino-2,3,6-trideoxy-4-keto-D-glucose <=> dTDP-3-N,N-dimethylamino-4-oxo-2,3,6-trideoxy-L-allose (R11046, EC 5.1.3.-). Catalysed by 5-epimerase: Svir_30640.
5) dTDP-3-N,N-dimethylamino-4-oxo-2,3,6-trideoxy-L-allose => dTDP-L-megosamine. Reaction R11047. No gene is listed for this step.

Further reactions:
- UDP-N-acetyl-alpha-D-glucosamine => UDP-2-acetamido-2,6-dideoxy-beta-L-arabino-hexos-4-ulose. UDP-N-acetyl-alpha-D-glucosamine <=> UDP-2-acetamido-2,6-dideoxy-beta-L-arabino-hexos-4-ulose + H2O (R09697, EC 4.2.1.115). Catalysed by UDP-N-acetylglucosamine 4,6-dehydratase: Svir_01570.
- dTDP-3-methyl-4-oxo-2,6-dideoxy-D-glucose <=> dTDP-3-methyl-4-oxo-2,6-dideoxy-L-allose (R08934, EC 5.1.3.-). Catalysed by 5-epimerase: Svir_30640.
- dTDP-4-oxo-2,6-dideoxy-D-allose <=> dTDP-4-oxo-2,6-dideoxy-L-mannose (R06433, EC 5.1.3.-). Catalysed by 5-epimerase: Svir_30640.
- dTDP-3-oxo-4,6-dideoxy-D-glucose => dTDP-3-amino-3,4,6-trideoxy-D-glucose. dTDP-3-oxo-4,6-dideoxy-D-glucose + L-Glutamate <=> dTDP-3-amino-3,4,6-trideoxy-D-glucose + 2-Oxoglutarate (R06426, EC 2.6.1.106). Catalysed by dTDP-3-amino-2,3,6-trideoxy-4-keto-D-glucose/dTDP-3-amino-3,4,6-trideoxy-alpha-D-glucose/dTDP-2,6-dideoxy-D-kanosamine transaminase: Svir_29860.
- dTDP-3-oxo-2,6-dideoxy-D-glucose <=> dTDP-2,6-dideoxy-D-kanosamine (R08928). Catalysed by dTDP-3-amino-2,3,6-trideoxy-4-keto-D-glucose/dTDP-3-amino-3,4,6-trideoxy-alpha-D-glucose/dTDP-2,6-dideoxy-D-kanosamine transaminase: Svir_29860.
- Sedoheptulose 7-phosphate <=> D-glycero-alpha-D-manno-Heptose 7-phosphate (R09769, EC 5.3.1.28). Catalysed by D-sedoheptulose 7-phosphate isomerase: Svir_08080, Svir_08100, Svir_11240.
- 1,6-Anhydro-N-acetyl-beta-muramate => N-Acetylmuramic acid 6-phosphate. ATP + 1,6-Anhydro-N-acetyl-beta-muramate + H2O <=> ADP + N-Acetylmuramic acid 6-phosphate (R12755, EC 2.7.1.170). Catalysed by anhydro-N-acetylmuramic acid kinase: Svir_09600.
- UDP-glucose => UDP-glucuronate. UDP-glucose + H2O + 2 NAD+ <=> UDP-glucuronate + 2 NADH + 2 H+ (R00286, EC 1.1.1.22). Catalysed by UDPglucose 6-dehydrogenase: Svir_11200.
- dTDP-3-amino-2,3,6-trideoxy-4-keto-D-glucose => dTDP-3-amino-2,3,6-trideoxy-C-methyl-D-erythro-hexopyranos-4-ulose. dTDP-3-amino-2,3,6-trideoxy-4-keto-D-glucose + S-Adenosyl-L-methionine <=> dTDP-3-amino-2,3,6-trideoxy-C-methyl-D-erythro-hexopyranos-4-ulose + S-Adenosyl-L-homocysteine (R06627). Catalysed by methylation protein EvaC: Svir_29890.
- dTDP-3-amino-2,3,6-trideoxy-C-methyl-D-erythro-hexopyranos-4-ulose <=> dTDP-L-4-oxovancosamine (R06628, EC 5.1.3.-). Catalysed by 5-epimerase: Svir_30640.
- dTDP-3-amino-2,3,6-trideoxy-4-keto-D-glucose <=> dTDP-3-amino-4-oxo-2,3,6-trideoxy-L-allose (R11138). Catalysed by 5-epimerase: Svir_30640.
- alpha-D-Glucose 6-phosphate <=> D-Fructose 6-phosphate (R13199, EC 5.3.1.9). Catalysed by transaldolase / glucose-6-phosphate isomerase: Svir_15960.
- UDP-glucose => UDP-6-sulfoquinovose. UDP-glucose + Sulfite <=> UDP-6-sulfoquinovose + H2O (R05775, EC 3.13.1.1). Catalysed by UDP-sulfoquinovose synthase: Svir_33880.
- UDP-L-arabinose <=> UDP-L-arabinofuranose (R09009, EC 5.4.99.9). Catalysed by UDP-galactopyranose mutase: Svir_01310.
- D-Fructose => D-Fructose 6-phosphate. ATP + D-Fructose <=> ADP + D-Fructose 6-phosphate (R00760, EC 2.7.1.4). Catalysed by fructokinase: Svir_33610.

Modules complete in this genome:
- UDP-Gal biosynthesis, Gal => UDP-Gal (M00554)
- UDP-GlcNAc biosynthesis, prokaryotes, Fru-6P => UDP-GlcNAc (M00909)
- UDP-MurNAc biosynthesis, Fru-6P => UDP-MurNAc (M00995)
- GDP-D-Rha4N biosynthesis, Fru-6P => GDP-D-Rha4N (M01006)
- UDP-Galf biosynthesis, UDP-Glc => UDP-Galf (M01004)
- GDP-Man biosynthesis, Fru-6P => GDP-Man (M01000)
